# Metabolic pathways - Sinorhizobium sojae (part 10 of 10)
KEGG pathway esj01100
Organism: Sinorhizobium sojae (Prokaryotes > Bacteria > Alphaproteobacteria > Sinorhizobium)
Derived from the reference map by orthology, which does not show that the pathway is active here.

## Further reactions
Deoxyuridine <=> dUMP. dUMP + H2O <=> Deoxyuridine + Orthophosphate (R02102, EC 3.1.3.5, 3.1.3.89). Catalysed by 5'/3'-nucleotidase: SJ05684_c13810; 5'-nucleotidase: SJ05684_c07470; 5'-nucleotidase / UDP-sugar diphosphatase: SJ05684_c28250.
Deoxyuridine <=> Uracil. Deoxyuridine + Orthophosphate <=> Uracil + 2-Deoxy-D-ribose 1-phosphate (R02484, EC 2.4.2.4, 2.4.2.1). Catalysed by thymidine phosphorylase: SJ05684_c34720; purine-nucleoside phosphorylase: SJ05684_c34710.
(R)-Lactaldehyde <=> Methylglyoxal. (R)-Lactaldehyde + NAD+ <=> Methylglyoxal + NADH + H+ (R02527, EC 1.1.1.79). Catalysed by glyoxylate/hydroxypyruvate reductase: SJ05684_b50150, SJ05684_c35560.
(R)-S-Lactoylglutathione <=> Methylglyoxal. (R)-S-Lactoylglutathione <=> Glutathione + Methylglyoxal (R02530, EC 4.4.1.5). Catalysed by lactoylglutathione lyase: SJ05684_c14150.
beta-D-Fructose 6-phosphate <=> alpha-D-Glucose 6-phosphate. alpha-D-Glucose 6-phosphate <=> beta-D-Fructose 6-phosphate (R02740, EC 5.3.1.9). Catalysed by glucose-6-phosphate isomerase: SJ05684_c01020.
2-Deoxy-D-ribose 1-phosphate <=> 2-Deoxy-D-ribose 5-phosphate (R02749, EC 5.4.2.7). Catalysed by phosphopentomutase: SJ05684_c35000.
2-Deoxy-D-ribose 5-phosphate <=> D-Glyceraldehyde 3-phosphate. 2-Deoxy-D-ribose 5-phosphate <=> D-Glyceraldehyde 3-phosphate + Acetaldehyde (R01066, EC 4.1.2.4). Catalysed by deoxyribose-phosphate aldolase: SJ05684_b46970.
2-Deoxy-D-ribose 5-phosphate <=> Deoxyribose. 2-Deoxy-D-ribose 5-phosphate + ADP <=> Deoxyribose + ATP (R02750, EC 2.7.1.15). Catalysed by ribokinase: SJ05684_c00520, SJ05684_c07320.
3-Oxoacyl-[acyl-carrier protein] <=> (3R)-3-Hydroxyacyl-[acyl-carrier protein]. (3R)-3-Hydroxyacyl-[acyl-carrier protein] + NADP+ <=> 3-Oxoacyl-[acyl-carrier protein] + NADPH + H+ (R02767, EC 1.1.1.100). Catalysed by 3-oxoacyl-[acyl-carrier protein] reductase: SJ05684_c07860, SJ05684_c30970, SJ05684_c33230.
(3R)-3-Hydroxyacyl-[acyl-carrier protein] <=> trans-2,3-Dehydroacyl-[acyl-carrier protein]. (3R)-3-Hydroxyacyl-[acyl-carrier protein] <=> trans-2,3-Dehydroacyl-[acyl-carrier protein] + H2O (R10208, EC 4.2.1.59). Catalysed by 3-hydroxyacyl-[acyl-carrier protein] dehydratase / trans-2-decenoyl-[acyl-carrier protein] isomerase: SJ05684_c35820; 3-hydroxyacyl-[acyl-carrier-protein] dehydratase: SJ05684_c13480, SJ05684_c19280.
UDP-N-acetylmuramoyl-L-alanine <=> UDP-N-acetylmuramoyl-L-alanyl-D-glutamate. ATP + UDP-N-acetylmuramoyl-L-alanine + D-Glutamate <=> ADP + Orthophosphate + UDP-N-acetylmuramoyl-L-alanyl-D-glutamate (R02783, EC 6.3.2.9). Catalysed by UDP-N-acetylmuramoylalanine--D-glutamate ligase: SJ05684_c22600.
UDP-N-acetylmuramoyl-L-alanyl-gamma-D-glutamyl-L-lysine <=> UDPMurNAc(oyl-L-Ala-D-gamma-Glu-L-Lys-D-Ala-D-Ala). ATP + UDP-N-acetylmuramoyl-L-alanyl-gamma-D-glutamyl-L-lysine + D-Alanyl-D-alanine <=> ADP + Orthophosphate + UDPMurNAc(oyl-L-Ala-D-gamma-Glu-L-Lys-D-Ala-D-Ala) (R04573, EC 6.3.2.10). Catalysed by UDP-N-acetylmuramoyl-tripeptide--D-alanyl-D-alanine ligase: SJ05684_c22620.
UDPMurNAc(oyl-L-Ala-D-gamma-Glu-L-Lys-D-Ala-D-Ala) <=> MurAc(oyl-L-Ala-D-gamma-Glu-L-Lys-D-Ala-D-Ala)-diphospho-undecaprenol. UDPMurNAc(oyl-L-Ala-D-gamma-Glu-L-Lys-D-Ala-D-Ala) + di-trans,poly-cis-Undecaprenyl phosphate <=> UMP + MurAc(oyl-L-Ala-D-gamma-Glu-L-Lys-D-Ala-D-Ala)-diphospho-undecaprenol (R05629, EC 2.7.8.13). Catalysed by phospho-N-acetylmuramoyl-pentapeptide-transferase: SJ05684_c22610.
MurAc(oyl-L-Ala-D-gamma-Glu-L-Lys-D-Ala-D-Ala)-diphospho-undecaprenol <=> Undecaprenyl-diphospho-N-acetylmuramoyl-(N-acetylglucosamine)-L-alanyl-gamma-D-glutamyl-L-lysyl-D-alanyl-D-alanine. MurAc(oyl-L-Ala-D-gamma-Glu-L-Lys-D-Ala-D-Ala)-diphospho-undecaprenol + UDP-N-acetyl-alpha-D-glucosamine <=> Undecaprenyl-diphospho-N-acetylmuramoyl-(N-acetylglucosamine)-L-alanyl-gamma-D-glutamyl-L-lysyl-D-alanyl-D-alanine + UDP (R05662, EC 2.4.1.227). Catalysed by UDP-N-acetylglucosamine--N-acetylmuramyl-(pentapeptide) pyrophosphoryl-undecaprenol N-acetylglucosamine transferase: SJ05684_c22580.
XTP <=> Xanthosine 5'-phosphate. XTP + H2O <=> Xanthosine 5'-phosphate + Diphosphate (R02720, EC 3.6.1.66). Catalysed by XTP/dITP diphosphohydrolase: SJ05684_c00070.
Pantetheine <=> Pantetheine 4'-phosphate. ATP + Pantetheine <=> ADP + Pantetheine 4'-phosphate (R02971, EC 2.7.1.33). Catalysed by type I pantothenate kinase: SJ05684_c34170.
UDP-N-acetylmuramoyl-L-alanine <=> UDP-N-acetylmuramate. ATP + UDP-N-acetylmuramate + L-Alanine <=> ADP + Orthophosphate + UDP-N-acetylmuramoyl-L-alanine (R03193, EC 6.3.2.8). Catalysed by UDP-N-acetylmuramate--alanine ligase: SJ05684_c22570.
4-Trimethylammoniobutanal <=> 4-Trimethylammoniobutanoate. 4-Trimethylammoniobutanal + NAD+ + H2O <=> 4-Trimethylammoniobutanoate + NADH + H+ (R03283, EC 1.2.1.3). Catalysed by aldehyde dehydrogenase (NAD+): SJ05684_b46980, SJ05684_b49400, SJ05684_b54640, SJ05684_c25990.
3-Hydroxyphenylacetate <=> 3,4-Dihydroxyphenylacetate. 3-Hydroxyphenylacetate + Oxygen + NADH + H+ <=> 3,4-Dihydroxyphenylacetate + NAD+ + H2O (R03299, EC 1.14.14.9). Catalysed by 4-hydroxyphenylacetate 3-monooxygenase: SJ05684_b51280.
2-Carboxy-2,5-dihydro-5-oxofuran-2-acetate <=> 3-Carboxy-cis,cis-muconate (R03307, EC 5.5.1.2). Catalysed by 3-carboxy-cis,cis-muconate cycloisomerase: SJ05684_b52280, SJ05684_c21070.
3-Carboxy-cis,cis-muconate <=> 3,4-Dihydroxybenzoate. 3,4-Dihydroxybenzoate + Oxygen <=> 3-Carboxy-cis,cis-muconate (R01631, EC 1.13.11.3). Catalysed by protocatechuate 3,4-dioxygenase, alpha subunit: SJ05684_b52270; protocatechuate 3,4-dioxygenase, beta subunit: SJ05684_b52260.
L-Hydroxylysine <=> 5-Phosphooxy-L-lysine. GTP + L-Hydroxylysine <=> GDP + 5-Phosphooxy-L-lysine (R03378, EC 2.7.1.81). Catalysed by hydroxylysine kinase: SJ05684_b53200.
2-Carboxy-2,5-dihydro-5-oxofuran-2-acetate <=> 2-Oxo-2,3-dihydrofuran-5-acetate. 2-Carboxy-2,5-dihydro-5-oxofuran-2-acetate <=> 2-Oxo-2,3-dihydrofuran-5-acetate + CO2 (R03470, EC 4.1.1.44). Catalysed by 4-carboxymuconolactone decarboxylase: SJ05684_b52250, SJ05684_b54540, SJ05684_b55310.
2',3'-Cyclic AMP <=> 3'-AMP. 2',3'-Cyclic AMP + H2O <=> 3'-AMP (R03537, EC 3.1.4.16). Catalysed by 2',3'-cyclic-nucleotide 2'-phosphodiesterase / 3'-nucleotidase: SJ05684_c14900; 2',3'-cyclic-nucleotide 2'-phosphodiesterase: SJ05684_c27770.
3'-AMP <=> Adenosine. 3'-AMP + H2O <=> Adenosine + Orthophosphate (R01562, EC 3.1.3.6). Catalysed by 2',3'-cyclic-nucleotide 2'-phosphodiesterase / 3'-nucleotidase: SJ05684_c14900; 5'/3'-nucleotidase: SJ05684_c13810.
2',3'-Cyclic UMP <=> 3'-UMP. 2',3'-Cyclic UMP + H2O <=> 3'-UMP (R03538, EC 3.1.4.16). Catalysed by 2',3'-cyclic-nucleotide 2'-phosphodiesterase / 3'-nucleotidase: SJ05684_c14900; 2',3'-cyclic-nucleotide 2'-phosphodiesterase: SJ05684_c27770.
3'-UMP <=> Uridine. 3'-UMP + H2O <=> Uridine + Orthophosphate (R01877, EC 3.1.3.6). Catalysed by 2',3'-cyclic-nucleotide 2'-phosphodiesterase / 3'-nucleotidase: SJ05684_c14900; 5'/3'-nucleotidase: SJ05684_c13810.
Carbamate <=> Carbamoyl phosphate. ATP + Carbamate <=> ADP + Carbamoyl phosphate (R01395, EC 6.3.5.5). Catalysed by carbamoyl-phosphate synthase large subunit: SJ05684_c15580; carbamoyl-phosphate synthase small subunit: SJ05684_c23610.
L-Selenocysteine <=> L-Alanine + Hydrogen selenide. L-Selenocysteine + Reduced acceptor <=> Hydrogen selenide + L-Alanine + Acceptor (R03599, EC 4.4.1.16). Catalysed by cysteine desulfurase / selenocysteine lyase: SJ05684_c16040.
2-Dehydro-3-deoxy-L-fuconate <=> L-Fuconate. L-Fuconate <=> 2-Dehydro-3-deoxy-L-fuconate + H2O (R03688, EC 4.2.1.68). Catalysed by L-fuconate dehydratase: SJ05684_c19540.
Phylloquinone <=> Phylloquinol. Phylloquinone + NADH + H+ <=> Phylloquinol + NAD+ (R03816, EC 1.6.5.2). Catalysed by NAD(P)H dehydrogenase (quinone): SJ05684_b55300; NAD(P)H dehydrogenase (quinone): SJ05684_c21160, SJ05684_c21360.
2',3'-Cyclic CMP <=> 3'-CMP. 2',3'-Cyclic CMP + H2O <=> 3'-CMP (R03929, EC 3.1.4.16). Catalysed by 2',3'-cyclic-nucleotide 2'-phosphodiesterase / 3'-nucleotidase: SJ05684_c14900; 2',3'-cyclic-nucleotide 2'-phosphodiesterase: SJ05684_c27770.
3'-CMP <=> Cytidine. 3'-CMP + H2O <=> Cytidine + Orthophosphate (R02370, EC 3.1.3.6). Catalysed by 2',3'-cyclic-nucleotide 2'-phosphodiesterase / 3'-nucleotidase: SJ05684_c14900; 5'/3'-nucleotidase: SJ05684_c13810.
2-Hydroxyglutarate <=> 2-Hydroxyglutaryl-CoA. Acetyl-CoA + 2-Hydroxyglutarate <=> Acetate + 2-Hydroxyglutaryl-CoA (R04000, EC 2.8.3.12). Catalysed by glutaconate CoA-transferase, subunit A: SJ05684_b43530; glutaconate CoA-transferase, subunit B: SJ05684_b43520.
3-Hydroxyisovaleryl-CoA <=> 3-Methylcrotonyl-CoA. 3-Hydroxyisovaleryl-CoA <=> 3-Methylcrotonyl-CoA + H2O (R04137, EC 4.2.1.17). Catalysed by enoyl-CoA hydratase: SJ05684_c37040; 3-hydroxyacyl-CoA dehydrogenase / enoyl-CoA hydratase / 3-hydroxybutyryl-CoA epimerase: SJ05684_b46710, SJ05684_c01390.
alpha-D-Galactosyl-(1->4)-beta-D-galactosyl-(1->4)-beta-D-glucosyl-(1<->1)-ceramide <=> Lactosylceramide. alpha-D-Galactosyl-(1->4)-beta-D-galactosyl-(1->4)-beta-D-glucosyl-(1<->1)-ceramide + H2O <=> D-Galactose + Lactosylceramide (R03618, EC 3.2.1.22). Catalysed by alpha-galactosidase: SJ05684_b42590, SJ05684_b42640.
(2S,3S)-3-Hydroxy-2-methylbutanoyl-CoA <=> 2-Methylacetoacetyl-CoA. (2S,3S)-3-Hydroxy-2-methylbutanoyl-CoA + NAD+ <=> 2-Methylacetoacetyl-CoA + NADH + H+ (R04203, EC 1.1.1.35). Catalysed by 3-hydroxyacyl-CoA dehydrogenase / enoyl-CoA hydratase / 3-hydroxybutyryl-CoA epimerase: SJ05684_b46710, SJ05684_c01390.
(2S,3S)-3-Hydroxy-2-methylbutanoyl-CoA <=> 2-Methylbut-2-enoyl-CoA. (2S,3S)-3-Hydroxy-2-methylbutanoyl-CoA <=> 2-Methylbut-2-enoyl-CoA + H2O (R04204, EC 4.2.1.17). Catalysed by enoyl-CoA hydratase: SJ05684_c37040; 3-hydroxyacyl-CoA dehydrogenase / enoyl-CoA hydratase / 3-hydroxybutyryl-CoA epimerase: SJ05684_b46710, SJ05684_c01390.
2-Methylbut-2-enoyl-CoA <=> (S)-2-Methylbutanoyl-CoA. (S)-2-Methylbutanoyl-CoA + Acceptor <=> 2-Methylbut-2-enoyl-CoA + Reduced acceptor (R03172, EC 1.3.8.7). Catalysed by acyl-CoA dehydrogenase: SJ05684_c23140.
trans-3-Hydroxy-L-proline <=> 1-Pyrroline-2-carboxylate. trans-3-Hydroxy-L-proline <=> 1-Pyrroline-2-carboxylate + H2O (R04374, EC 4.2.1.77). Catalysed by trans-L-3-hydroxyproline dehydratase: SJ05684_b60000.
4-Carboxy-4-hydroxy-2-oxoadipate <=> (1E)-4-Oxobut-1-ene-1,2,4-tricarboxylate. 4-Carboxy-4-hydroxy-2-oxoadipate <=> (1E)-4-Oxobut-1-ene-1,2,4-tricarboxylate + H2O (R04478, EC 4.2.1.83). Catalysed by 4-oxalmesaconate hydratase: SJ05684_b54940.
3-(3-Hydroxyphenyl)propanoic acid <=> 3-(2,3-Dihydroxyphenyl)propanoate. 3-(3-Hydroxyphenyl)propanoic acid + Oxygen + NADH + H+ <=> 3-(2,3-Dihydroxyphenyl)propanoate + H2O + NAD+ (R06786, EC 1.14.13.127). Catalysed by 3-(3-hydroxy-phenyl)propionate hydroxylase: SJ05684_b58390.
Phenylpropanoate <=> cis-3-(Carboxy-ethyl)-3,5-cyclo-hexadiene-1,2-diol. Phenylpropanoate + Oxygen + NADH + H+ <=> cis-3-(Carboxy-ethyl)-3,5-cyclo-hexadiene-1,2-diol + NAD+ (R06782, EC 1.14.12.19). Catalysed by 3-phenylpropionate/trans-cinnamate dioxygenase ferredoxin reductase component: SJ05684_b55010, SJ05684_b56510, SJ05684_b58350, SJ05684_c03910, SJ05684_c34510; 3-phenylpropionate/trans-cinnamate dioxygenase ferredoxin component: SJ05684_b56520.
5-Hydroxyindoleacetaldehyde <=> 5-Hydroxyindoleacetate. 5-Hydroxyindoleacetaldehyde + NAD+ + H2O <=> 5-Hydroxyindoleacetate + H+ + NADH (R04903, EC 1.2.1.3). Catalysed by aldehyde dehydrogenase (NAD+): SJ05684_b46980, SJ05684_b49400, SJ05684_b54640, SJ05684_c25990.
5-Hydroxykynurenamine <=> 5-Hydroxykynurenine. 5-Hydroxykynurenamine + CO2 <=> 5-Hydroxykynurenine (R04909, EC 4.1.1.28). Catalysed by aromatic-L-amino-acid/L-tryptophan decarboxylase: SJ05684_b51230.
L-Selenocystathionine <=> Selenohomocysteine. L-Selenocystathionine + H2O <=> Selenohomocysteine + Ammonia + Pyruvate (R04941, EC 4.4.1.13). Catalysed by cysteine-S-conjugate beta-lyase: SJ05684_c13220; cysteine-S-conjugate beta-lyase: SJ05684_b52430.
Selenohomocysteine <=> L-Selenomethionine. Selenohomocysteine + 5-Methyltetrahydropteroyltri-L-glutamate <=> L-Selenomethionine + Tetrahydropteroyltri-L-glutamate (R09365, EC 2.1.1.13). Catalysed by 5-methyltetrahydrofolate--homocysteine methyltransferase: SJ05684_c19500, SJ05684_c19920, SJ05684_c30050.
L-Selenomethionine <=> Methaneselenol. L-Selenomethionine + H2O <=> Methaneselenol + Ammonia + 2-Oxobutanoate (R04770, EC 4.4.1.11). Catalysed by methionine-gamma-lyase: SJ05684_c23320.
L-Selenomethionine <=> Selenomethionyl-tRNA(Met). ATP + L-Selenomethionine + tRNA(Met) <=> AMP + Diphosphate + Selenomethionyl-tRNA(Met) (R04773, EC 6.1.1.10). Catalysed by methionyl-tRNA synthetase: SJ05684_c15160.
2',3'-Cyclic GMP <=> Guanosine 3'-phosphate. 2',3'-Cyclic GMP + H2O <=> Guanosine 3'-phosphate (R05135, EC 3.1.4.16). Catalysed by 2',3'-cyclic-nucleotide 2'-phosphodiesterase / 3'-nucleotidase: SJ05684_c14900; 2',3'-cyclic-nucleotide 2'-phosphodiesterase: SJ05684_c27770.
Guanosine 3'-phosphate <=> Guanosine. Guanosine 3'-phosphate + H2O <=> Guanosine + Orthophosphate (R02148, EC 3.1.3.6). Catalysed by 2',3'-cyclic-nucleotide 2'-phosphodiesterase / 3'-nucleotidase: SJ05684_c14900; 5'/3'-nucleotidase: SJ05684_c13810.
trans-3-Chloroacrylic acid <=> trans-3-Chloroallyl aldehyde. trans-3-Chloroallyl aldehyde + H2O <=> trans-3-Chloroacrylic acid + 2 H+ (R05237, EC 1.2.1.3). Catalysed by aldehyde dehydrogenase (NAD+): SJ05684_b46980, SJ05684_b49400, SJ05684_b54640, SJ05684_c25990.
trans-3-Chloroallyl aldehyde <=> trans-3-Chloro-2-propene-1-ol. trans-3-Chloro-2-propene-1-ol + NAD+ <=> trans-3-Chloroallyl aldehyde + NADH + H+ (R05233, EC 1.1.1.1). Catalysed by S-(hydroxymethyl)glutathione dehydrogenase / alcohol dehydrogenase: SJ05684_b47710, SJ05684_b55130, SJ05684_b58980, SJ05684_c12150; alcohol dehydrogenase, propanol-preferring: SJ05684_b45920, SJ05684_c03680.
cis-3-Chloroacrylic acid <=> cis-3-Chloroallyl aldehyde. cis-3-Chloroallyl aldehyde + H2O <=> cis-3-Chloroacrylic acid + 2 H+ (R05238, EC 1.2.1.3). Catalysed by aldehyde dehydrogenase (NAD+): SJ05684_b46980, SJ05684_b49400, SJ05684_b54640, SJ05684_c25990.
cis-3-Chloroallyl aldehyde <=> cis-3-Chloro-2-propene-1-ol. cis-3-Chloro-2-propene-1-ol + NAD+ <=> cis-3-Chloroallyl aldehyde + NADH + H+ (R05234, EC 1.1.1.1). Catalysed by S-(hydroxymethyl)glutathione dehydrogenase / alcohol dehydrogenase: SJ05684_b47710, SJ05684_b55130, SJ05684_b58980, SJ05684_c12150; alcohol dehydrogenase, propanol-preferring: SJ05684_b45920, SJ05684_c03680.
Chloroacetic acid <=> Chloroacetaldehyde. Chloroacetaldehyde + NAD+ + H2O <=> Chloroacetic acid + NADH + H+ (R05286, EC 1.2.1.3). Catalysed by aldehyde dehydrogenase (NAD+): SJ05684_b46980, SJ05684_b49400, SJ05684_b54640, SJ05684_c25990.
Chloroacetic acid <=> Glycolate. Chloroacetic acid + H2O <=> Glycolate + Hydrochloric acid (R05287, EC 3.8.1.2). Catalysed by 2-haloacid dehalogenase: SJ05684_b49330, SJ05684_b53190, SJ05684_b53550, SJ05684_c05430, SJ05684_c05920.
2-Chloromaleylacetate <=> 2-Maleylacetate. 2-Chloromaleylacetate + NADH <=> 2-Maleylacetate + NAD+ + Cl- (R05355, EC 1.3.1.32). Catalysed by maleylacetate reductase: SJ05684_b42870.
cis-2-Chloro-4-carboxymethylenebut-2-en-1,4-olide <=> 2-Chloromaleylacetate. cis-2-Chloro-4-carboxymethylenebut-2-en-1,4-olide + H2O <=> 2-Chloromaleylacetate (R05511, EC 3.1.1.45). Catalysed by carboxymethylenebutenolidase: SJ05684_c03690.
4-Chlorocatechol <=> 5-Chloro-2-hydroxymuconic semialdehyde. 4-Chlorocatechol + Oxygen <=> 5-Chloro-2-hydroxymuconic semialdehyde (R05406, EC 1.13.11.2). Catalysed by catechol 2,3-dioxygenase: SJ05684_c06120.
Biuret <=> Urea-1-carboxylate. Biuret + H2O <=> Urea-1-carboxylate + Ammonia (R05563, EC 3.5.1.84). Catalysed by biuret amidohydrolase: SJ05684_c32740.
Cobalt-precorrin 3 <=> Cobalt-precorrin 4. Cobalt-precorrin 3 + S-Adenosyl-L-methionine <=> Cobalt-precorrin 4 + S-Adenosyl-L-homocysteine (R05809, EC 2.1.1.131). Catalysed by precorrin-3B C17-methyltransferase / cobalt-factor III methyltransferase: SJ05684_c29360.
L-Allothreonine <=> Glycine. L-Allothreonine <=> Glycine + Acetaldehyde (R06171, EC 4.1.2.48). Catalysed by threonine aldolase: SJ05684_c28370.
(R,R)-Tartaric acid <=> 2-Hydroxy-3-oxosuccinate. (R,R)-Tartaric acid + NAD+ <=> 2-Hydroxy-3-oxosuccinate + NADH + H+ (R06180, EC 1.1.1.93). Catalysed by tartrate dehydrogenase/decarboxylase / D-malate dehydrogenase: SJ05684_b49390, SJ05684_b53230.
4'-Hydroxyacetophenone <=> 4-Hydroxyphenyl acetate. 4'-Hydroxyacetophenone + NADPH + H+ + Oxygen <=> 4-Hydroxyphenyl acetate + NADP+ + H2O (R06892, EC 1.14.13.84). Catalysed by 4-hydroxyacetophenone monooxygenase: SJ05684_a39130.
2-Fluorobenzoate <=> 2-Fluorocyclohexadiene-cis,cis-1,2-diol-1-carboxylate. 2-Fluorobenzoate + NADH + H+ + Oxygen <=> 2-Fluorocyclohexadiene-cis,cis-1,2-diol-1-carboxylate + NAD+ (R08100, EC 1.14.12.10). Catalysed by benzoate/toluate 1,2-dioxygenase subunit alpha: SJ05684_b58690; benzoate/toluate 1,2-dioxygenase subunit beta: SJ05684_b58680; benzoate/toluate 1,2-dioxygenase reductase component: SJ05684_b58670.
3-Fluorobenzoate <=> 5-Fluorocyclohexadiene-cis,cis-1,2-diol-1-carboxylate. 3-Fluorobenzoate + NADH + H+ + Oxygen <=> 5-Fluorocyclohexadiene-cis,cis-1,2-diol-1-carboxylate + NAD+ (R08109, EC 1.14.12.10). Catalysed by benzoate/toluate 1,2-dioxygenase subunit alpha: SJ05684_b58690; benzoate/toluate 1,2-dioxygenase subunit beta: SJ05684_b58680; benzoate/toluate 1,2-dioxygenase reductase component: SJ05684_b58670.
5-Fluorocyclohexadiene-cis,cis-1,2-diol-1-carboxylate <=> 4-Fluorocatechol. 5-Fluorocyclohexadiene-cis,cis-1,2-diol-1-carboxylate + NAD+ <=> 4-Fluorocatechol + NADH + CO2 + H+ (R08112, EC 1.3.1.25). Catalysed by dihydroxycyclohexadiene carboxylate dehydrogenase: SJ05684_b58660.
4-Fluorocatechol <=> 3-Fluoro-cis,cis-muconate. 4-Fluorocatechol + Oxygen <=> 3-Fluoro-cis,cis-muconate (R08115, EC 1.13.11.1). Catalysed by catechol 1,2-dioxygenase: SJ05684_b53990, SJ05684_b58700.
3-Fluoro-cis,cis-muconate <=> 4-Fluoromuconolactone (R08116, EC 5.5.1.1). Catalysed by muconate cycloisomerase: SJ05684_b58720.
4-Fluoromuconolactone <=> 2-Maleylacetate. 4-Fluoromuconolactone + H2O <=> 2-Maleylacetate + Hydrofluoric acid (R08121, EC 3.1.1.45). Catalysed by carboxymethylenebutenolidase: SJ05684_c03690.
4-Fluorobenzoate <=> 4-Fluorocyclohexadiene-cis,cis-1,2-diol-1-carboxylate. 4-Fluorobenzoate + NADH + H+ + Oxygen <=> 4-Fluorocyclohexadiene-cis,cis-1,2-diol-1-carboxylate + NAD+ (R08110, EC 1.14.12.10). Catalysed by benzoate/toluate 1,2-dioxygenase subunit alpha: SJ05684_b58690; benzoate/toluate 1,2-dioxygenase subunit beta: SJ05684_b58680; benzoate/toluate 1,2-dioxygenase reductase component: SJ05684_b58670.
4-Fluorocyclohexadiene-cis,cis-1,2-diol-1-carboxylate <=> 4-Fluorocatechol. 4-Fluorocyclohexadiene-cis,cis-1,2-diol-1-carboxylate + NAD+ <=> 4-Fluorocatechol + NADH + CO2 + H+ (R08113, EC 1.3.1.25). Catalysed by dihydroxycyclohexadiene carboxylate dehydrogenase: SJ05684_b58660.
1D-chiro-Inositol <=> 1-Keto-D-chiro-inositol. 1D-chiro-Inositol + NAD+ <=> 1-Keto-D-chiro-inositol + NADH + H+ (R09951, EC 1.1.1.369). Catalysed by myo-inositol 2-dehydrogenase / D-chiro-inositol 1-dehydrogenase: SJ05684_b53660, SJ05684_c17760, SJ05684_c25000.
1-Keto-D-chiro-inositol <=> 2,4,6/3,5-Pentahydroxycyclohexanone (R09952, EC 5.3.99.11). Catalysed by 2-keto-myo-inositol isomerase: SJ05684_b44410.
Linamarin <=> Acetone cyanohydrin. Linamarin + H2O <=> Acetone cyanohydrin + beta-D-Glucose (R10040, EC 3.2.1.21). Catalysed by beta-glucosidase: SJ05684_c29040.
2-Dehydro-3-deoxy-L-fuconate <=> 2,4-Diketo-3-deoxy-L-fuconate. 2-Dehydro-3-deoxy-L-fuconate + NAD+ <=> 2,4-Diketo-3-deoxy-L-fuconate + NADH + H+ (R10690, EC 1.1.1.434). Catalysed by 2-dehydro-3-deoxy-L-fuconate 4-dehydrogenase: SJ05684_c19590, SJ05684_c29460.
(S)-2-Aminobutanoate <=> 2-Oxobutanoate. (S)-2-Aminobutanoate + 2-Oxoglutarate <=> 2-Oxobutanoate + L-Glutamate (R10991, EC 2.6.1.42). Catalysed by branched-chain amino acid aminotransferase: SJ05684_c05950, SJ05684_c35570.
(S)-2-Aminobutanoate <=> gamma-L-Glutamyl-L-2-aminobutyrate. ATP + L-Glutamate + (S)-2-Aminobutanoate <=> ADP + Orthophosphate + gamma-L-Glutamyl-L-2-aminobutyrate (R10993, EC 6.3.2.2). Catalysed by glutamate---cysteine ligase: SJ05684_c03740.
gamma-L-Glutamyl-L-2-aminobutyrate <=> Ophthalmate. ATP + gamma-L-Glutamyl-L-2-aminobutyrate + Glycine <=> ADP + Orthophosphate + Ophthalmate (R10994, EC 6.3.2.3). Catalysed by glutathione synthase: SJ05684_b46050, SJ05684_c36770.
Acyl-[acyl-carrier protein] <=> Acyl phosphate. Acyl-[acyl-carrier protein] + Orthophosphate <=> Acyl phosphate + Acyl-carrier protein (R12240, EC 2.3.1.274). Catalysed by phosphate acyltransferase: SJ05684_c08720.
Daidzin <=> Daidzein. Daidzin + H2O <=> Daidzein + beta-D-Glucose (R13051, EC 3.2.1.21). Catalysed by beta-glucosidase: SJ05684_c29040.
beta-L-Fucopyranose <=> L-Fucono-1,5-lactone. beta-L-Fucopyranose + NADP+ <=> L-Fucono-1,5-lactone + NADPH + H+ (R13105, EC 1.1.1.435). Catalysed by L-fucose dehydrogenase: SJ05684_c19530.
Acyl-[acyl-carrier protein] + Malonyl-[acyl-carrier protein] <=> 3-Oxoacyl-[acyl-carrier protein] + CO2 + Acyl-carrier protein (R02768, EC 2.3.1.179, 2.3.1.41). Catalysed by 3-oxoacyl-[acyl-carrier-protein] synthase I: SJ05684_c35810; 3-oxoacyl-[acyl-carrier-protein] synthase II: SJ05684_c07880, SJ05684_c17730, SJ05684_c19260, SJ05684_c19270.

## Other genes on the map
SJ05684_c19200: Cytochrome c oxidase subunit CcoN [K00404; EC 7.1.1.9]
SJ05684_c19190: Cytochrome c oxidase subunit CcoO [K00405]
SJ05684_c19170: Cytochrome c oxidase subunit CcoP [K00406]
SJ05684_c19180: Cytochrome c oxidase subunit CcoQ [K00407]
SJ05684_b56300: Ubiquinol-cytochrome [K00411; EC 7.1.1.8]
SJ05684_c17250: Ubiquinol-cytochrome [K00411; EC 7.1.1.8]
SJ05684_c17240: Ubiquinol--cytochrome c reductase, cytochrome [K00412]
SJ05684_c17230: ubiquinol cytochrome [K00413]
SJ05684_c04330: ATP synthase F0 sector subunit a [K02108]
SJ05684_c04350: ATP synthase B' chain [K02109]
SJ05684_c04360: ATP synthase F0 sector subunit b [K02109]
SJ05684_c04340: ATP synthase F0 sector subunit c [K02110]
SJ05684_c31170: ATP synthase alpha chain [K02111; EC 7.1.2.2, 7.2.2.1]
SJ05684_c31150: ATP synthase beta chain [K02112; EC 7.1.2.2, 7.2.2.1]
SJ05684_c31180: ATP synthase delta chain [K02113]
SJ05684_c31140: ATP synthase epsilon chain [K02114]
SJ05684_c31160: ATP synthase gamma chain [K02115]
SJ05684_c05120: Cytochrome oxidase biogenesis protein Cox11-CtaG, copper delivery to Cox1 [K02258]
SJ05684_c05090: Cytochrome c oxidase polypeptide I [K02274; EC 7.1.1.9]
SJ05684_c26060: Alternative cytochrome c oxidase polypeptide CoxN [K02274; EC 7.1.1.9]
SJ05684_b50660: Cytochrome c oxidase polypeptide II [K02275; EC 7.1.1.9]
SJ05684_b59640: Cytochrome c oxidase polypeptide II [K02275; EC 7.1.1.9]
SJ05684_c05080: Cytochrome c oxidase polypeptide II [K02275; EC 7.1.1.9]
SJ05684_c26050: Alternative cytochrome c oxidase polypeptide CoxM [K02275; EC 7.1.1.9]
SJ05684_c05130: Cytochrome c oxidase polypeptide III [K02276; EC 7.1.1.9]
SJ05684_c26070: Alternative cytochrome c oxidase polypeptide CoxO [K02276; EC 7.1.1.9]
SJ05684_c26080: Alternative cytochrome c oxidase polypeptide CoxP [K02276; EC 7.1.1.9]
SJ05684_c26090: putative subunit of Alternative cytochrome c oxidase [K02277; EC 7.1.1.9]
SJ05684_b46990: Fucose operon fucU protein [K02431; EC 5.1.3.29]
SJ05684_c00930: Fucose operon fucU protein [K02431; EC 5.1.3.29]
SJ05684_c22640: Cell division protein FtsI [Peptidoglycan synthetase] [K03587; EC 3.4.16.4]
SJ05684_c32970: Monofunctional biosynthetic peptidoglycan transglycosylase [K03814; EC 2.4.99.28]
SJ05684_b57860: NADH dehydrogenase [K03885; EC 1.6.5.9]
SJ05684_c21120: NADH dehydrogenase [K03885; EC 1.6.5.9]
SJ05684_c01970: Multimodular transpeptidase-transglycosylase [K05366; EC 2.4.99.28, 3.4.16.4]
SJ05684_c06380: Multimodular transpeptidase-transglycosylase [K05366; EC 2.4.99.28, 3.4.16.4]
SJ05684_c09920: Multimodular transpeptidase-transglycosylase [K05366; EC 2.4.99.28, 3.4.16.4]
SJ05684_c35290: Multimodular transpeptidase-transglycosylase [K05366; EC 2.4.99.28, 3.4.16.4]
SJ05684_b46880: Multimodular transpeptidase-transglycosylase [K05367; EC 2.4.99.28]
SJ05684_c04950: D-alanyl-D-alanine carboxypeptidase [K07258; EC 3.4.16.4]
SJ05684_c15130: D-alanyl-D-alanine carboxypeptidase [K07258; EC 3.4.16.4]
SJ05684_b58960: Cytochrome c2 [K08738]
SJ05684_c26040: Cytochrome c2 [K08738]
SJ05684_c35580: membrane c-type cytochrome cy [K08738]
SJ05684_b50640: Cytochrome c oxidase polypeptide I [K15408; EC 7.1.1.9]
SJ05684_b59650: Cytochrome c oxidase polypeptide I [K15408; EC 7.1.1.9]
SJ05684_b47700: hypothetical protein [K16254]

## Modules complete in this genome
Valine/isoleucine biosynthesis, pyruvate => valine / 2-oxobutanoate => isoleucine (M00019)
Serine biosynthesis, glycerate-3P => serine (M00020)
Cysteine biosynthesis, serine => cysteine (M00021)
Shikimate pathway, phosphoenolpyruvate + erythrose-4P => chorismate (M00022)
Tryptophan biosynthesis, chorismate => tryptophan (M00023)
Phenylalanine biosynthesis, chorismate => phenylpyruvate => phenylalanine (M00024)
Tetrahydrofolate biosynthesis, GTP => THF (M00126)
C10-C20 isoprenoid biosynthesis, bacteria (M00364)
Histidine biosynthesis, PRPP => histidine (M00026)
Ornithine biosynthesis, glutamate => ornithine (M00028)
Methionine degradation (M00035)
Pyrimidine degradation, uracil => beta-alanine, thymine => 3-aminoisobutanoate (M00046)
De novo purine biosynthesis, PRPP + glutamine => IMP (M00048)
Adenine ribonucleotide biosynthesis, IMP => ADP,ATP (M00049)
Guanine ribonucleotide biosynthesis, IMP => GDP,GTP (M00050)
Pyrimidine ribonucleotide biosynthesis, UMP => UDP/UTP,CDP/CTP (M00052)
Cytochrome c oxidase, cbb3-type (M00156)
Polyamine biosynthesis, arginine => ornithine => putrescine (M00134)
Leucine degradation, leucine => acetoacetate + acetyl-CoA (M00036)
Tyrosine biosynthesis, chorismate => arogenate => tyrosine (M00040)
beta-Oxidation, acyl-CoA synthesis (M00086)
Glucuronate degradation, glucuronate => pyruvate + glyceraldehyde-3P (M00061)
C1-unit interconversion, prokaryotes (M00140)
Tyrosine degradation, tyrosine => homogentisate (M00044)
Histidine degradation, histidine => N-formiminoglutamate => glutamate (M00045)
NADH:quinone oxidoreductase, prokaryotes (M00144)
Succinate dehydrogenase, prokaryotes (M00149)
Citrate cycle, first carbon oxidation, oxaloacetate => 2-oxoglutarate (M00010)
Citrate cycle, second carbon oxidation, 2-oxoglutarate => oxaloacetate (M00011)
Glyoxylate cycle (M00012)
Glycolysis, core module involving three-carbon compounds (M00002)
Gluconeogenesis, oxaloacetate => fructose-6P (M00003)
PRPP biosynthesis, ribose-5P => PRPP (M00005)
Pentose phosphate pathway, oxidative phase, glucose-6P => ribulose-5P (M00006)
Glycolysis (Embden-Meyerhof pathway), glucose => pyruvate (M00001)
NAD biosynthesis, aspartate => quinolinate => NAD (M00115)
Glutathione biosynthesis, glutamate => glutathione (M00118)
Pentose phosphate pathway, non-oxidative phase, fructose-6P => ribose-5P (M00007)
Entner-Doudoroff pathway, glucose-6P => glyceraldehyde-3P + pyruvate (M00008)
Citrate cycle (TCA cycle, Krebs cycle) (M00009)
Proline biosynthesis, glutamate => proline (M00015)
Lysine biosynthesis, succinyl-DAP pathway, aspartate => lysine (M00016)
Threonine biosynthesis, aspartate => homoserine => threonine (M00018)
Coenzyme A biosynthesis, pantothenate => CoA (M00120)
Biotin biosynthesis, pimeloyl-ACP/CoA => biotin (M00123)
C5 isoprenoid biosynthesis, non-mevalonate pathway (M00096)
Propanoyl-CoA metabolism, propanoyl-CoA => succinyl-CoA (M00741)
Cytochrome bc1 complex respiratory unit (M00151)
Cytochrome c oxidase, prokaryotes (M00155)
UDP-Glc biosynthesis, Glc => UDP-Glc (M00549)
Galactonate degradation, De Ley-Doudoroff pathway, galactonate => glycerate-3P (M00552)
Betaine biosynthesis, choline => betaine (M00555)
Glycine cleavage system (M00621)
Assimilatory nitrate reduction, nitrate => ammonia (M00531)
Benzoate degradation, benzoate => catechol / methylbenzoate => methylcatechol (M00551)
Trehalose biosynthesis, D-glucose-1P => trehalose (M00565)
Catechol ortho-cleavage, catechol => 3-oxoadipate (M00568)
Isoleucine biosynthesis, threonine => 2-oxobutanoate => isoleucine (M00570)
F-type ATPase, prokaryotes and chloroplasts (M00157)
Leucine biosynthesis, 2-oxoisovalerate => 2-oxoisocaproate (M00432)
Fatty acid biosynthesis, elongation (M00083)
Pyruvate oxidation, pyruvate => acetyl-CoA (M00307)
beta-Oxidation (M00087)
Phosphatidylcholine (PC) biosynthesis, PE => PC (M00091)
Phosphatidylethanolamine (PE) biosynthesis, PA => PS => PE (M00093)
CAM (Crassulacean acid metabolism), light (M00169)
Nitrogen fixation, nitrogen => ammonia (M00175)
Arginine biosynthesis, ornithine => arginine (M00844)
dTDP-L-Rha biosynthesis, Glc-1P => dTDP-L-Rha (M00793)
Glycogen biosynthesis, glucose-1P => glycogen/starch (M00854)
Lipoic acid biosynthesis, plants and bacteria, octanoyl-ACP => dihydrolipoyl-E2/H (M00881)
Molybdenum cofactor biosynthesis, GTP => molybdenum cofactor (M00880)
Betaine degradation, bacteria, betaine => pyruvate (M00975)
Proline degradation, proline => glutamate (M00970)
Guanine ribonucleotide degradation, GMP => Urate (M00959)
Cobalamin biosynthesis, aerobic, uroporphyrinogen III => precorrin 2 => cobyrinate a,c-diamide (M00925)
UDP-GlcNAc biosynthesis, prokaryotes, Fru-6P => UDP-GlcNAc (M00909)
Adenine ribonucleotide degradation, AMP => Urate (M00958)
Ectoine degradation, ectoine => aspartate (M00919)
UDP-MurNAc biosynthesis, Fru-6P => UDP-MurNAc (M00995)
GDP-L-Fuc biosynthesis, GDP-Man => GDP-L-Fuc (M01016)
PreQ1 biosynthesis, GTP => 7-Aminomethyl-7-deazaguanine (M00988)
UDP-Xyl/L-Ara biosynthesis, UDP-Glc => UDP-Xyl => UDP-L-Ala (M00997)
UDP-GlcA/GalA biosynthesis, UDP-Glc => UDP-GlcA => UDP-GalA (M00999)
UDP-ManNAcA biosynthesis, UDP-GlcNAc => UDP-ManNAcA (M01014)
UDP-Galf biosynthesis, UDP-Glc => UDP-Galf (M01004)
GDP-Man biosynthesis, Fru-6P => GDP-Man (M01000)

## Related pathways
Glycolysis / Gluconeogenesis; Citrate cycle (TCA cycle); Pentose phosphate pathway; Pentose and glucuronate interconversions; Fructose and mannose metabolism; Galactose metabolism; Ascorbate and aldarate metabolism; Fatty acid biosynthesis; Fatty acid degradation; Ubiquinone and other terpenoid-quinone biosynthesis; Oxidative phosphorylation; Arginine biosynthesis; Purine metabolism; Pyrimidine metabolism; Alanine, aspartate and glutamate metabolism; Glycine, serine and threonine metabolism; Monobactam biosynthesis; Cysteine and methionine metabolism; Valine, leucine and isoleucine degradation; Valine, leucine and isoleucine biosynthesis; Lysine biosynthesis; Lysine degradation; Arginine and proline metabolism; Carbapenem biosynthesis; Histidine metabolism; Tyrosine metabolism; Phenylalanine metabolism; Chlorocyclohexane and chlorobenzene degradation; Benzoate degradation; Fluorobenzoate degradation; Tryptophan metabolism; Phenylalanine, tyrosine and tryptophan biosynthesis; Novobiocin biosynthesis; beta-Alanine metabolism; Taurine and hypotaurine metabolism; Phosphonate and phosphinate metabolism; Selenocompound metabolism; Cyanoamino acid metabolism; D-Amino acid metabolism; Glutathione metabolism; Starch and sucrose metabolism; Other glycan degradation; Amino sugar and nucleotide sugar metabolism; Streptomycin biosynthesis; Polyketide sugar unit biosynthesis; Acarbose and validamycin biosynthesis; Lipopolysaccharide biosynthesis; O-Antigen nucleotide sugar biosynthesis; Exopolysaccharide biosynthesis; Peptidoglycan biosynthesis; Teichoic acid biosynthesis; Glycerolipid metabolism; Inositol phosphate metabolism; Glycerophospholipid metabolism; alpha-Linolenic acid metabolism; Sphingolipid metabolism; Pyruvate metabolism; Xylene degradation; Toluene degradation; Chloroalkane and chloroalkene degradation; Naphthalene degradation; Aminobenzoate degradation; Glyoxylate and dicarboxylate metabolism; Propanoate metabolism; Styrene degradation; Butanoate metabolism; C5-Branched dibasic acid metabolism; One carbon pool by folate; Methane metabolism; Carbon fixation in photosynthetic organisms; Thiamine metabolism; Riboflavin metabolism; Vitamin B6 metabolism; Nicotinate and nicotinamide metabolism; Pantothenate and CoA biosynthesis; Biotin metabolism; Lipoic acid metabolism; Folate biosynthesis; Atrazine degradation; Porphyrin metabolism; Terpenoid backbone biosynthesis; Carotenoid biosynthesis; Pinene, camphor and geraniol degradation; Sesquiterpenoid and triterpenoid biosynthesis; Nitrogen metabolism; Sulfur metabolism; Caprolactam degradation; Degradation of flavonoids; Biosynthesis of various plant secondary metabolites; Biosynthesis of unsaturated fatty acids
